Phosphotransferase system (PTS) - Citrobacter sp. LUTT5
KEGG pathway citr02060
Organism: Citrobacter sp. LUTT5 (Prokaryotes > Bacteria > Enterobacteria > Citrobacter)
Projected from a reference pathway through KEGG orthologs, so not all of it need apply to this organism.
Only part of this genome's gene assignments is listed here.
Class: Environmental Information Processing > Membrane transport

[Interactions and regulation (reference wiring, genes placed by orthology)]
  ptsI activates ptsH by phosphorylation.
  ptsH activates the complex of GUC46_06915 [crr] + ptsG, nagE, the complex of malX/GUC46_04805 [malX] + GUC46_06915 [crr], GUC46_06235 [scrA]/GUC46_18530 [scrA], the complex of ascF + GUC46_06915 [crr], the complex of treB + GUC46_06915 [crr], GUC46_06915 [crr], the complex of chbC/GUC46_20480 [celB] + chbB/GUC46_22585 [celA] + chbA/GUC46_22590 [celC], GUC46_00665 [mtlA], the complex of manZ + GUC46_10280 [manY] + manX, the complex of manZ + GUC46_22365 [sorA] + GUC46_22360 [sorB] + GUC46_22355 [sorF], the complex of agaV + GUC46_02795 [agaE] + GUC46_02800 [agaW] + GUC46_02790 [agaF], GUC46_02790 [agaF], the complex of srlE + srlB + srlA, the complex of ulaA + ulaC + ulaB and the complex of GUC46_00210 [dgaB] + GUC46_00205 [dgaA] + GUC46_00220 [dgaD] + GUC46_00215 [dgaC] by phosphorylation.
  The complex of GUC46_06915 [crr] + ptsG is linked to D-Glucose 6-phosphate (relation type not given).
  The complex of manZ + GUC46_10280 [manY] + manX is linked to D-Mannose 6-phosphate (relation type not given).
  nagE is linked to N-Acetyl-D-glucosamine 6-phosphate (relation type not given).
  The complex of malX/GUC46_04805 [malX] + GUC46_06915 [crr] is linked to Maltose 6'-phosphate/D-Glucose 6-phosphate (relation type not given).
  The complex of manZ + GUC46_22365 [sorA] + GUC46_22360 [sorB] + GUC46_22355 [sorF] is linked to Sorbose 1-phosphate (relation type not given).
  GUC46_06235 [scrA]/GUC46_18530 [scrA] is linked to Sucrose 6-phosphate (relation type not given).
  The complex of ascF + GUC46_06915 [crr] is linked to Arbutin 6-phosphate/Salicin 6-phosphate/6-Phospho-beta-D-glucosyl-(1,4)-D-glucose (relation type not given).
  GUC46_02790 [agaF] is linked to D-Galactosamine 6-phosphate (relation type not given).
  The complex of agaV + GUC46_02795 [agaE] + GUC46_02800 [agaW] + GUC46_02790 [agaF] is linked to N-Acetyl-D-galactosamine 6-phosphate (relation type not given).
  GUC46_06915 [crr] is linked to N-Acetylmuramic acid 6-phosphate (relation type not given).
  The complex of treB + GUC46_06915 [crr] is linked to alpha,alpha'-Trehalose 6-phosphate (relation type not given).
  The complex of GUC46_00210 [dgaB] + GUC46_00205 [dgaA] + GUC46_00220 [dgaD] + GUC46_00215 [dgaC] is linked to D-Glucosaminate-6-phosphate (relation type not given).
  The complex of srlE + srlB + srlA is linked to Sorbitol 6-phosphate (relation type not given).
  GUC46_00665 [mtlA] is linked to D-Mannitol 1-phosphate (relation type not given).
  The complex of ulaA + ulaC + ulaB is linked to L-Ascorbate 6-phosphate (relation type not given).
  The complex of chbC/GUC46_20480 [celB] + chbB/GUC46_22585 [celA] + chbA/GUC46_22590 [celC] is linked to N,N'-Diacetylchitobiose 6'-phosphate/6-Phospho-beta-D-glucosyl-(1,4)-D-glucose (relation type not given).
  ptsI activates ptsH/GUC46_08145 [fruB] by phosphorylation.
  ptsH/GUC46_08145 [fruB] activates fruA group (fruA, GUC46_00380 [fruA], GUC46_00375 [fruAb], GUC46_00370 [fruB]) by phosphorylation.
  D-Glucose is linked to the complex of GUC46_06915 [crr] + ptsG (relation type not given).
  D-Mannose is linked to the complex of manZ + GUC46_10280 [manY] + manX (relation type not given).
  fruK is linked to beta-D-Fructose 1,6-bisphosphate (relation type not given).
  N-Acetyl-D-glucosamine is linked to nagE (relation type not given).
  Maltose/D-Glucose is linked to the complex of malX/GUC46_04805 [malX] + GUC46_06915 [crr] (relation type not given).
  Sorbose is linked to the complex of manZ + GUC46_22365 [sorA] + GUC46_22360 [sorB] + GUC46_22355 [sorF] (relation type not given).
  ptsP activates npr by phosphorylation.
  npr activates ptsN by phosphorylation.
  Sucrose is linked to GUC46_06235 [scrA]/GUC46_18530 [scrA] (relation type not given).
  Arbutin/Salicin/Cellobiose is linked to the complex of ascF + GUC46_06915 [crr] (relation type not given).
  N-Acetyl-D-galactosamine is linked to the complex of agaV + GUC46_02795 [agaE] + GUC46_02800 [agaW] + GUC46_02790 [agaF] (relation type not given).
  D-Galactosamine is linked to GUC46_02790 [agaF] (relation type not given).
  Nitrogen is linked to ptsN (relation type not given).
  alpha,alpha-Trehalose is linked to the complex of treB + GUC46_06915 [crr] (relation type not given).
  N-Acetylmuramate is linked to GUC46_06915 [crr] (relation type not given).
  D-Sorbitol is linked to the complex of srlE + srlB + srlA (relation type not given).
  2-Amino-2-deoxy-D-gluconate is linked to the complex of GUC46_00210 [dgaB] + GUC46_00205 [dgaA] + GUC46_00220 [dgaD] + GUC46_00215 [dgaC] (relation type not given).
  Mannitol is linked to GUC46_00665 [mtlA] (relation type not given).
  Ascorbate is linked to the complex of ulaA + ulaC + ulaB (relation type not given).
  Cellobiose/Chitobiose is linked to the complex of chbC/GUC46_20480 [celB] + chbB/GUC46_22585 [celA] + chbA/GUC46_22590 [celC] (relation type not given).

[Genes]
  fruK (GUC46_08150): 1-phosphofructokinase [K00882; EC 2.7.1.56]
  GUC46_02790: PTS N-acetylgalactosamine transporter subunit IIA [K02744; EC 2.7.1.-]
  agaV (GUC46_02805): (GenBank) PTS N-acetylgalactosamine transporter subunit IIB [K02745; EC 2.7.1.-]
  GUC46_02800: PTS N-acetylgalactosamine transporter subunit IIC [K02746]
  GUC46_02795: PTS N-acetylgalactosamine transporter subunit IID [K02747]
  ascF (GUC46_05095): (GenBank) PTS cellobiose/arbutin/salicin transporter subunit IIBC [K02753; EC 2.7.1.-]
  chbA (GUC46_13730): (GenBank) PTS N,N'-diacetylchitobiose transporter subunit IIA [K02759; EC 2.7.1.196, 2.7.1.205]
  GUC46_22590: PTS lactose/cellobiose transporter subunit IIA [K02759; EC 2.7.1.196, 2.7.1.205]
  chbB (GUC46_13740): (GenBank) PTS N,N'-diacetylchitobiose transporter subunit IIB [K02760; EC 2.7.1.196, 2.7.1.205]
  GUC46_22585: PTS sugar transporter subunit IIB [K02760; EC 2.7.1.196, 2.7.1.205]
  chbC (GUC46_13735): (GenBank) PTS N,N'-diacetylchitobiose transporter subunit IIC [K02761]
  GUC46_20480: PTS transporter subunit EIIC [K02761]
  GUC46_00370: PTS transporter subunit EIIA [K02768; EC 2.7.1.202]
  GUC46_00375: PTS fructose transporter subunit IIB [K02769; EC 2.7.1.202]
  GUC46_00380: PTS transporter subunit EIIC [K02770; EC 2.7.1.202]
  fruA (GUC46_08155): (GenBank) PTS fructose transporter subunit IIBC [K02770; EC 2.7.1.202]
  GUC46_06915: PTS glucose transporter subunit IIA [K02777; EC 2.7.1.-]
  ptsG (GUC46_14570): (GenBank) PTS glucose transporter subunit IIBC [K02779; EC 2.7.1.199]
  srlB (GUC46_05150): (GenBank) PTS glucitol/sorbitol transporter subunit IIA [K02781; EC 2.7.1.198]
  srlE (GUC46_05155): (GenBank) PTS glucitol/sorbitol transporter subunit IIB [K02782; EC 2.7.1.198]
  srlA (GUC46_05160): (GenBank) PTS glucitol/sorbitol transporter subunit IIC [K02783]
  ptsH (GUC46_06925): (GenBank) phosphocarrier protein Hpr [K02784]
  malX (GUC46_02770): (GenBank) PTS maltose transporter subunit IICB [K02791; EC 2.7.1.199, 2.7.1.208]
  GUC46_04805: PTS transporter subunit EIIC [K02791; EC 2.7.1.199, 2.7.1.208]
  malX (GUC46_12445): (GenBank) PTS maltose transporter subunit IICB [K02791; EC 2.7.1.199, 2.7.1.208]
  manX (GUC46_10285): (GenBank) PTS mannose transporter subunit IIAB [K02794; EC 2.7.1.191]
  GUC46_10280: mannose/fructose/sorbose family PTS transporter subunit IIC [K02795]
  manZ (GUC46_10275): (GenBank) PTS mannose transporter subunit IID [K02796]
  GUC46_00665: PTS mannitol transporter subunit IICBA [K02800; EC 2.7.1.197]
  nagE (GUC46_16530): (GenBank) PTS N-acetyl glucosamine transporter subunit IIABC [K02804; EC 2.7.1.193]
  ptsN (GUC46_02465): (GenBank) PTS IIA-like nitrogen regulatory protein PtsN [K02806; EC 2.7.1.-]
  GUC46_06235: PTS transporter subunit EIIC [K02810; EC 2.7.1.211]
  GUC46_18530: PTS transporter subunit EIIC [K02810; EC 2.7.1.211]
  GUC46_22355: PTS sorbose transporter subunit IIA [K02812; EC 2.7.1.206]
  GUC46_22360: PTS transporter subunit IIB [K02813; EC 2.7.1.206]
  GUC46_22365: mannose/fructose/sorbose family PTS transporter subunit IIC [K02814]
  manZ (GUC46_22370): (GenBank) PTS mannose transporter subunit IID [K02815]
  treB (GUC46_21095): (GenBank) PTS trehalose transporter subunit IIBC [K02819; EC 2.7.1.201]
  ulaC (GUC46_21440): (GenBank) PTS ascorbate transporter subunit IIA [K02821; EC 2.7.1.194]
  ulaB (GUC46_21445): (GenBank) PTS ascorbate transporter subunit IIB [K02822; EC 2.7.1.194]
  ulaA (GUC46_21450): (GenBank) PTS ascorbate transporter subunit IIC [K03475]
  ptsI (GUC46_06920): (GenBank) phosphoenolpyruvate-protein phosphotransferase PtsI [K08483; EC 2.7.3.9]
  ptsP (GUC46_04515): (GenBank) phosphoenolpyruvate--protein phosphotransferase [K08484; EC 2.7.3.9]
  npr (GUC46_02455): (GenBank) PTS phosphocarrier protein NPr [K08485]
  GUC46_08145: HPr family phosphocarrier protein [K11183; EC 2.7.1.202]
  GUC46_00205: PTS fructose transporter subunit IIA [K17464; EC 2.7.1.203]
  GUC46_00210: PTS transporter subunit IIB [K17465; EC 2.7.1.203]
  GUC46_00215: PTS sugar transporter subunit IIC [K17466]
  GUC46_00220: PTS system mannose/fructose/sorbose family transporter subunit IID [K17467]
